Glycine, serine, alanine, and threonine metabolism in Helicobacter pylori B38
Subsystem of AGORA2 Helicobacter pylori B38, a genome-scale metabolic model of Helicobacter pylori B38, version 2.01. It holds 15 reactions and 16 genes.
Reactions are grouped by the subsystem they have in other AGORA2 strains.

1. O3-acetyl-L-serine:pyrazole 1-(2-amino-2-carboxyethyl)transferase (ALSPT)
   O-Acetyl-L-serine + Pyrazole ⇌ Acetate + beta-Pyrazol-1-ylalanine + proton  (cytoplasm)
   Genes: WP_000858174.1

2. L-2-amino-3-oxobutanoate decarboxylation (spontaneous) (AOBUTDs), EC 1.1.1.381
   L-2-amino-3-oxobutanoic acid + proton → ammonioacetone + Carbon dioxide  (cytoplasm)
   Genes: WP_015828987.1 or HELPY_RS03535

3. aspartate kinase, irreversible (ASPKi)
   L-aspartate + ATP → 4-Phospho-L-aspartate + ADP  (cytoplasm)
   Genes: 592205.3.1194.peg

4. aspartate-semialdehyde dehydrogenase (ASAD), EC 1.2.1.11
   L-Aspartate 4-semialdehyde + Nicotinamide adenine dinucleotide phosphate + hydrogenphosphate ⇌ 4-Phospho-L-aspartate + proton + Nicotinamide adenine dinucleotide phosphate - reduced  (cytoplasm)
   Genes: 592205.3.1154_2.peg

5. choline dehydrogenase (CHOLD), EC 1.1.1.-, 1.1.1.1
   Choline + Nicotinamide adenine dinucleotide → betaine aldehyde + proton + Nicotinamide adenine dinucleotide - reduced  (cytoplasm)
   Genes: HELPY_RS05195

6. homoserine dehydrogenase (NADH) (HSDx), EC 1.1.1.3
   L-homoserine + Nicotinamide adenine dinucleotide ⇌ L-Aspartate 4-semialdehyde + proton + Nicotinamide adenine dinucleotide - reduced  (cytoplasm)
   Genes: 592205.3.532.peg

7. homoserine dehydrogenase (NADPH) (HSDy), EC 1.1.1.3
   L-homoserine + Nicotinamide adenine dinucleotide phosphate ⇌ L-Aspartate 4-semialdehyde + proton + Nicotinamide adenine dinucleotide phosphate - reduced  (cytoplasm)
   Genes: 592205.3.532.peg

8. homoserine kinase (HSK), EC 2.7.1.39
   ATP + L-homoserine → ADP + proton + O-phosphonato-L-homoserine(2-)  (cytoplasm)
   Genes: 592205.3.403_6.peg

9. Threonine Synthase (THRS), EC 4.2.3.1
   Water + O-phosphonato-L-homoserine(2-) → hydrogenphosphate + L-threonine  (cytoplasm)
   Genes: 592205.3.98.peg

10. O-carbamoyl-L-serine ammonia-lyase (decarboxylating; pyruvate-forming) (OCSERAL)
   Water + proton + O-Carbamoyl-L-serine ⇌ Carbon dioxide + 2 Ammonium + Pyruvate  (cytoplasm)
   Genes: WP_000146017.1

11. 3-Phospho-D-glycerateNAD+ 2-oxidoreductase (PGCDr), EC 1.1.1.95
   3-Phospho-D-glycerate + Nicotinamide adenine dinucleotide ⇌ 3-phosphonatooxypyruvate(3-) + proton + Nicotinamide adenine dinucleotide - reduced  (cytoplasm)
   Genes: 592205.3.1019.peg or 592205.3.96.peg

12. Phosphoserine Transaminase (PSERT), EC 2.6.1.52
   3-phosphonatooxypyruvate(3-) + L-glutamate → 2-Oxoglutarate + O-Phospho-L-serine  (cytoplasm)
   Genes: 592205.3.629_2.peg

13. Phosphoserine Phosphatase (L-Serine) (PSP_L), EC 3.1.3.3
   Water + O-Phospho-L-serine → hydrogenphosphate + L-serine  (cytoplasm)
   Genes: 592205.3.719_4.peg

14. L-Serine hydro-lyase (adding homocysteine) (CYSTS2)
   Hydrogen sulfide + L-serine → L-cysteine + Water  (cytoplasm)
   Genes: HELPY_RS00555

15. Glycine Hydroxymethyltransferase, Reversible (GHMT2r), EC 2.1.2.1
   L-serine + 5,6,7,8-Tetrahydrofolate ⇌ Glycine + Water + 5,10-Methylenetetrahydrofolate  (cytoplasm)
   Genes: 592205.3.184.peg

Genes: WP_000858174.1, WP_015828987.1, HELPY_RS03535, 592205.3.1154_2.peg, 592205.3.1194.peg, HELPY_RS05195, HELPY_RS00555, 592205.3.184.peg, 592205.3.532.peg, 592205.3.403_6.peg, WP_000146017.1, 592205.3.1019.peg, 592205.3.96.peg, 592205.3.629_2.peg, 592205.3.719_4.peg, 592205.3.98.peg